Drug metabolism in Pseudomonas putida S12
Subsystem of AGORA2 Pseudomonas putida S12, a genome-scale metabolic model of Pseudomonas putida S12, version 2.01. It holds 13 reactions and 4 genes.
Reactions are grouped by the subsystem they have in other AGORA2 strains.

1. Dihydrouracil Dehydrogenase (NADP) (5,6-dihydro-fluorouracil)
   5,6-Dihydro-5-fluorouracil + NADP+ ⇌ 5-Fluorouracil + H+ + NADPH  (cytoplasm)
   Genes: 1215087.3.1637_36.peg

2. Balsalazide Microbiota azo-reduction (NAD)
   Balsalazide + 2 H+ + 2 NADH ⇌ 5-Aminosalicylic Acid (Mesalamine) + 4-Aminobenzoyl-Beta-Alanine + 2 NAD+  (cytoplasm)
   Genes: 1215087.3.3072_5.peg

3. Olsalazine Microbiota azo-reduction (NAD)
   2 H+ + 2 NADH + Olsalazine ⇌ 2 5-Aminosalicylic Acid (Mesalamine) + 2 NAD+  (cytoplasm)
   Genes: 1215087.3.3072_5.peg

4. Sulfasalazine Microbiota azo-reduction (NAD)
   3 H+ + 2 NADH + Sulfasalazine ⇌ 5-Aminosalicylic Acid (Mesalamine) + 2 NAD+ + Sulfapyridine  (cytoplasm)
   Genes: 1215087.3.3072_5.peg

5. Chloramphenicol Microbiota nitroreduction
   Chloramphenicol + H+ + NADPH ⇌ H2O + NADP+ + Nitrosochloramphenicol  (cytoplasm)
   Genes: 1215087.3.4667.peg

6. Cytochrome Cbb3 oxidase (Ubiquinol), periplasmatic
   4 H+ [cytoplasm] + 0.5 O2 [cytoplasm] + Ubiquinol-8 [cytoplasm] → H2O [cytoplasm] + 4 H+ [periplasm] + Ubiquinone-8 [cytoplasm]

7. Clonazepam Microbiota nitroreduction
   Clonazepam + 3 H+ + 3 NADPH ⇌ 7-Aminoclonazepam + 2 H2O + 3 NADP+  (cytoplasm)
   Genes: 1215087.3.4667.peg

8. Cytosine Deaminase (5-Fluorocytosine)
   5-Fluorocytosine + H2O + H+ → 5-Fluorouracil + Ammonium  (cytoplasm)
   Genes: 1215087.3.4405.peg

9. H+/K+ Gastric/Non-Gastric P-ATPase And ABC ATPase, periplasmatic, EC 3.6.3.10, 3.6.3.12
   ATP [cytoplasm] + H2O [cytoplasm] + potassium [periplasm] → ADP [cytoplasm] + H+ [periplasm] + potassium [cytoplasm] + phosphate [cytoplasm]

10. Neoprontosil Microbiota azo-reduction (NAD)
   5 H+ + 5 NADH + Neoprontosil + 2 Ammonium ⇌ 4 H2O + 5 NAD+ + 3 Sulfanilamide  (cytoplasm)
   Genes: 1215087.3.3072_5.peg

11. Prontosil Microbiota azo-reduction (NAD)
   2 H+ + 2 NADH + Prontosil ⇌ 2 NAD+ + Sulfanilamide + 1,2,4-Triaminobenzene  (cytoplasm)
   Genes: 1215087.3.3072_5.peg

12. Nitrazepam Microbiota nitroreduction
   3 H+ + 3 NADPH + Nitrazepam, Benzalin, Neozepam ⇌ 7-Amino Nitrozepam + 2 H2O + 3 NADP+  (cytoplasm)
   Genes: 1215087.3.4667.peg

13. NAD(P) transhydrogenase, periplasmatic, EC 1.6.1.1
   2 H+ [periplasm] + NADH [cytoplasm] + NADP+ [cytoplasm] → 2 H+ [cytoplasm] + NAD+ [cytoplasm] + NADPH [cytoplasm]

Genes: 1215087.3.1637_36.peg, 1215087.3.3072_5.peg, 1215087.3.4667.peg, 1215087.3.4405.peg